Cardiolipin Biosynthesis CL(11:0/18:0/18:0/22:0) (SMP0185103)

Organism: Homo sapiens
Category: Metabolite Pathway / Metabolic

Reactions among these elements
1. Dihydroxyacetone phosphate + NADH => Glycerol 3-phosphate + NAD; enzyme: Glycerol-3-phosphate dehydrogenase [NAD(+)], cytoplasmic (GPD1)

Proteins
Glycerol-3-phosphate dehydrogenase [NAD(+)], cytoplasmic (GPD1, P21695); 1-Acyl-sn-glycerol-3-phosphate acyltransferase epsilon (AGPAT5, Q9NUQ2); Phosphatidate cytidylyltransferase 2 (CDS2, O95674); CDP-diacylglycerol--glycerol-3-phosphate 3-phosphatidyltransferase, mitochondrial (PGS1, Q32NB8); Phosphatidylglycerophosphatase and protein-tyrosine phosphatase 1 (PTPMT1, Q8WUK0); Cardiolipin synthase (CRLS1, Q9UJA2); Glycerol-3-phosphate acyltransferase

Genes in the diagram
GPAM

Metabolites
CDP-DG(18:0/22:0); Coenzyme A; Cytidine monophosphate; Cytidine triphosphate; Dihydroxyacetone phosphate; Glycerol 3-phosphate; Hydrogen Ion; NAD; NADH; PG(16:0/16:0); Phosphate; Pyrophosphate; Stearoyl-CoA; Undecanoyl-CoA; Water

Summary
Cardiolipin (CL) is an important component of the inner mitochondrial membrane where it constitutes about 20% of the total lipid composition. It is essential for the optimal function of numerous enzymes that are involved in mitochondrial energy metabolism (Wikipedia). Cardiolipin biosynthesis occurs mainly in the mitochondria, but there also exists an alternative synthesis route for CDP-diacylglycerol that takes place in the endoplasmic reticulum. This second route may supplement this pathway. All membrane-localized enzymes are coloured dark green in the image. First, dihydroxyacetone phosphate (or glycerone phosphate) from glycolysis is used by the cytosolic enzyme glycerol-3-phosphate dehydrogenase [NAD(+)] to synthesize sn-glycerol 3-phosphate. Second, the mitochondrial outer membrane enzyme glycerol-3-phosphate acyltransferase esterifies an acyl-group to the sn-1 position of sn-glycerol 3-phosphate to form 1-acyl-sn-glycerol 3-phosphate (lysophosphatidic acid or LPA). Third, the enzyme 1-acyl-sn-glycerol-3-phosphate acyltransferase converts LPA into phosphatidic acid (PA or 1,2-diacyl-sn-glycerol 3-phosphate) by esterifying an acyl-group to the sn-2 position of the glycerol backbone. PA is then transferred to the inner mitochondrial membrane to continue cardiolipin synthesis. Fourth, magnesium-dependent phosphatidate cytidylyltransferase catalyzes the conversion of PA into CDP-diacylglycerol. Fifth, CDP-diacylglycerol--glycerol-3-phosphate 3-phosphatidyltransferase synthesizes phosphatidylglycerophosphate (PGP). Sixth, phosphatidylglycerophosphatase and protein-tyrosine phosphatase dephosphorylates PGP to form phosphatidylglycerol (PG). Last, cardiolipin synthase catalyzes the synthesis of cardiolipin by transferring a phosphatidyl group from a second CDP-diacylglycerol to PG. It requires a divalent metal cation cofactor.

References
PMID 16678169, PMID 21173190, PMID 22409430, PMID 18238778, PMID 24549054, PMID 7772607, PMID 14702039, PMID 17974005